Heme synthesis in Escherichia coli PA45
Subsystem of AGORA2 Escherichia coli PA45, a genome-scale metabolic model of Escherichia coli PA45, version 2.01. It holds 9 reactions and 8 genes.

- Fe2+ + Protoporphyrin -> 2 proton + Protoheme in the cytosol. Ferrochelatase, Cytosol, encoded by BD57_RS22310. MetaNetX MNXR70157.
- Farnesyl diphosphate + Water + Protoheme -> Heme O + Diphosphate in the cytosol. Heme O synthase (EC 2.5.1.-), encoded by BD57_RS22545. MetaNetX MNXR83103.
- L-Glutamate 1-semialdehyde <-> 5-Amino-4-oxopentanoate in the cytosol. glutamate-1-semialdehyde aminotransferase (EC 5.4.3.8), encoded by BD57_RS24075. MetaNetX MNXR2422.
- 2 5-Amino-4-oxopentanoate -> 2 Water + proton + Porphobilinogen in the cytosol. Porphobilinogen Synthase (EC 4.2.1.24), encoded by BD57_RS22845. Rhea 24067; KEGG R00036; MetaNetX MNXR103095.
- Water + 4 Porphobilinogen -> Hydroxymethylbilane + 4 Ammonium in the cytosol. Hydroxymethylbilane Synthase (EC 2.5.1.61, 4.3.1.8), encoded by BD57_RS02670. Rhea 13188; KEGG R00084; MetaNetX MNXR100658.
- Hydroxymethylbilane -> Water + Uroporphyrinogen III in the cytosol. Uroporphyrinogen-Iii Synthase (EC 4.2.1.75), encoded by BD57_RS02675. KEGG R03165; MetaNetX MNXR105139.
- 4 proton + Uroporphyrinogen III -> 4 Carbon dioxide + Coproporphyrinogen III in the cytosol. Uroporphyrinogen Decarboxylase (Uroporphyrinogen Iii) (EC 4.1.1.37), encoded by BD57_RS01730. KEGG R03197; MetaNetX MNXR105140.
- Coproporphyrinogen III + 2 proton + O2 -> 2 Carbon dioxide + 2 Water + Protoporphyrinogen IX in the cytosol. Coproporphyrinogen Oxidase (O2 Required) (EC 1.3.3.3), encoded by BD57_RS09525. Rhea 18260; KEGG R03220; MetaNetX MNXR96880.
- UroporphyrinogenI + 4 proton -> 4 Carbon dioxide + Coproporphyrinogen I in the cytosol. uroporphyrinogen decarboxylase (uroporphyrinogen I) (EC 4.1.1.37), encoded by BD57_RS01730. MetaNetX MNXR5289.